Path2Models BMID000000142764: Reactions with no subsystem (part 3 of 3)
Organism: Chlamydia trachomatis serovar E (strain E/11023)
364 reactions and 151 genes.

255. MNXR63885_i, EC 2.4.1.1
   phosphate + alpha-D-glucose <-> alpha-D-glucose 1-phosphate(2-) + alpha-D-glucose  (intracellular)
   Genes: MetaCyc_GJU4_262_MONOMER

256. MNXR61970_i, EC 2.4.1.18
   alpha-D-glucose <-> glycogen  (intracellular)
   Genes: MetaCyc_GJU4_924_MONOMER

257. MNXR37145_i, EC 2.4.1.1
   alpha-maltotetraose + alpha-D-glucose 1-phosphate(2-) <-> glycogen + phosphate  (intracellular)
   Genes: MetaCyc_GJU4_262_MONOMER

258. MNXR61973_i, EC 2.4.1.1
   limit dextrin + alpha-D-glucose 1-phosphate(2-) <-> glycogen + phosphate  (intracellular)
   Genes: MetaCyc_GJU4_262_MONOMER

259. MNXR22483_i, EC 2.4.1.25
   a long-linear glucan + alpha-D-glucose <-> a short glucan  (intracellular)
   Genes: MetaCyc_GJU4_91_MONOMER

260. MNXR62566_i, EC 2.4.1.25
   linear maltodextrin + alpha-D-glucose <-> linear maltodextrin + beta-maltose  (intracellular)
   Genes: MetaCyc_GJU4_91_MONOMER

261. 1,4-alpha-D-Glucan:orthophosphate alpha-D-glucosyltransferase (MNXR59286_i), EC 2.4.1.1
   linear maltodextrin + phosphate <-> linear maltodextrin + alpha-D-glucose 1-phosphate(2-)  (intracellular)
   Genes: MetaCyc_GJU4_262_MONOMER

262. MNXR37560_i, EC 2.4.1.1
   a linear malto-oligosaccharide + phosphate <-> a linear malto-oligosaccharide + alpha-D-glucose 1-phosphate(2-)  (intracellular)
   Genes: MetaCyc_GJU4_262_MONOMER

263. MNXR39737_i, EC 2.4.1.1
   alpha-maltotriose + alpha-D-glucose 1-phosphate(2-) <-> alpha-maltotetraose + phosphate  (intracellular)
   Genes: MetaCyc_GJU4_262_MONOMER

264. MNXR39730_i, EC 2.4.1.25
   beta-D-glucose + alpha-maltotetraose <-> alpha-maltotriose + beta-maltose  (intracellular)
   Genes: MetaCyc_GJU4_91_MONOMER

265. MNXR39733_i
   beta-D-glucose + alpha-maltoheptaose <-> alpha-maltohexaose + beta-maltose  (intracellular)
   Genes: MetaCyc_GJU4_91_MONOMER

266. MNXR39720_i, EC 3.2.1.20
   H2O + alpha-maltotriose <-> beta-maltose + alpha-D-glucose  (intracellular)

267. MNXR61972_i, EC 2.4.1.21
   ADP + alpha-D-glucose <-> ADP-D-glucose + alpha-D-glucose  (intracellular)
   Genes: MetaCyc_GJU4_848_MONOMER

268. MNXR62592_i, EC 2.4.1.25
   alpha-maltotriose + glucan <-> D-glucopyranose + glucan  (intracellular)
   Genes: MetaCyc_GJU4_91_MONOMER

269. MNXR63884_i, EC 3.2.1.33
   H2O + limit dextrin <-> alpha-maltotetraose + a debranched limit dextrin  (intracellular)
   Genes: MetaCyc_GJU4_45_MONOMER

270. MNXR37839_i, EC 2.4.1.1
   alpha-D-glucose 1-phosphate(2-) <-> a debranched limit dextrin + phosphate  (intracellular)
   Genes: MetaCyc_GJU4_262_MONOMER

271. MNXR19762_i, EC 3.2.1.33
   beta-D-glucose + a debranched limit dextrin <-> a limit dextrin with short branches + H2O  (intracellular)

272. MNXR63669_i, EC 2.4.1.25
   limit dextrin <-> a limit dextrin with short branches  (intracellular)
   Genes: MetaCyc_GJU4_91_MONOMER

273. MNXR37629_i, EC 2.4.1.1
   a long-linear glucan + phosphate <-> a long-linear glucan + alpha-D-glucose 1-phosphate(2-)  (intracellular)
   Genes: MetaCyc_GJU4_262_MONOMER

274. MNXR24255_i
   beta-D-ribose <-> aldehydo-D-ribose  (intracellular)

275. MNXR5507_i, EC 3.2.2.-
   H2O + cytidine <-> aldehydo-D-ribose + cytosine  (intracellular)

276. MNXR6175_i, EC 3.2.2.3
   H2O + uridine <-> uracil + aldehydo-D-ribose  (intracellular)

277. MNXR24137_i, EC 3.2.2.27
   uracil + an AP(apurinic or apyrimidinic) site created by glycosylic bond cleavage <-> a DNA with uracil  (intracellular)
   Genes: MetaCyc_GJU4_640_MONOMER

278. MNXR61623_i, EC 2.8.3.9
   acetoacetate + butanoyl-CoA <-> butyrate + acetoacetyl-CoA  (intracellular)

279. MNXR24016_i
   a ThiI sulfur-carrier protein + AMP + a thiocarboxy-adenylated-[ThiS-Protein] <-> a [ThiI sulfur-carrier protein]-S-sulfanylcysteine + a carboxy-adenylated-[ThiS sulfur-carrier protein]  (intracellular)

280. MNXR49832_i, EC 2.8.1.7
   L-cysteine zwitterion + a [ThiI sulfur-carrier protein]-L-cysteine <-> a [ThiI sulfur-carrier protein]-S-sulfanylcysteine + L-alanine zwitterion  (intracellular)
   Genes: MetaCyc_GJU4_272_MONOMER or MetaCyc_GJU4_727_MONOMER or MetaCyc_GJU4_762_MONOMER

281. MNXR24160_i, EC 2.8.1.7
   L-cysteine zwitterion + an L-cysteine desulfurase <-> L-alanine zwitterion + an [L-cysteine desulfurase]-S-sulfanyl-L-cysteine  (intracellular)
   Genes: MetaCyc_GJU4_272_MONOMER or MetaCyc_GJU4_727_MONOMER or MetaCyc_GJU4_762_MONOMER

282. MNXR49618_i
   an L-cysteine desulfurase + S-sulfanyl-[acceptor] <-> an [L-cysteine desulfurase]-S-sulfanyl-L-cysteine + a sulfur acceptor  (intracellular)
   Genes: MetaCyc_GJU4_272_MONOMER or MetaCyc_GJU4_727_MONOMER or MetaCyc_GJU4_762_MONOMER

283. MNXR22265_i
   AMP + an L-cysteine desulfurase + a thiocarboxy-adenylated-[ThiS-Protein] <-> an [L-cysteine desulfurase]-S-sulfanyl-L-cysteine + a carboxy-adenylated-[ThiS sulfur-carrier protein]  (intracellular)

284. MNXR62633_i, EC 2.8.1.7
   H(+) + L-cysteine zwitterion + a sulfur acceptor <-> L-alanine zwitterion + S-sulfanyl-[acceptor]  (intracellular)
   Genes: MetaCyc_GJU4_272_MONOMER or MetaCyc_GJU4_727_MONOMER or MetaCyc_GJU4_762_MONOMER

285. MNXR48354_i, EC 5.4.99.12
   a tRNA pseudouridine38-40 <-> a tRNA uridine38-40  (intracellular)
   Genes: MetaCyc_GJU4_98_MONOMER or MetaCyc_GJU4_110_MONOMER or MetaCyc_GJU4_491_MONOMER

286. MNXR24324_i, EC 3.1.13.1
   AMP + RNase II substrate with no poly-A tail <-> RNase II poly-A substrate mRNA  (intracellular)
   Genes: MetaCyc_GJU4_366_MONOMER or MetaCyc_GJU4_419_MONOMER

287. Formyl-L-methionyl peptide amidohydrolase (MNXR7342_i), EC 3.5.1.88
   H2O + formyl-L-methionyl peptide <-> H(+) + formate + methionyl peptide  (intracellular)
   Genes: MetaCyc_GJU4_373_MONOMER

288. GTP 7,8-8,9-dihydrolase (MNXR2834_i), EC 3.5.4.16
   H2O + GTP <-> H(+) + formate + 7,8-dihydroneopterin 3'-triphosphate(4-)  (intracellular)
   Genes: MetaCyc_GJU4_646_MONOMER

289. MNXR61809_i, EC 3.4.24.57
   H2O + a O-sialoglycoprotein <-> a peptide  (intracellular)
   Genes: MetaCyc_GJU4_206_MONOMER or MetaCyc_GJU4_363_MONOMER

290. MNXR61744_i, EC 3.4.11.18
   H2O + a protein with N-terminal methionine <-> L-methionine zwitterion + a peptide  (intracellular)
   Genes: MetaCyc_GJU4_907_MONOMER

291. MNXR61742_i, EC 3.4.11.15, 3.4.11.20, 3.4.11.21, 3.4.11.3, 3.4.11.6, 3.4.18.1, 3.4.21.-, 3.4.21.1, 3.4.21.10, 3.4.21.100, 3.4.21.102, 3.4.21.103, 3.4.21.106, 3.4.21.107, 3.4.21.108, 3.4.21.109, 3.4.21.112, 3.4.21.117, 3.4.21.118, 3.4.21.12, 3.4.21.19, 3.4.21.2, 3.4.21.20, 3.4.21.25, 3.4.21.26, 3.4.21.3, 3.4.21.34, 3.4.21.35, 3.4.21.36, 3.4.21.37, 3.4.21.39, 3.4.21.4, 3.4.21.48, 3.4.21.49, 3.4.21.50, 3.4.21.53, 3.4.21.57, 3.4.21.59, 3.4.21.61, 3.4.21.62, 3.4.21.63, 3.4.21.64, 3.4.21.65, 3.4.21.66, 3.4.21.67, 3.4.21.70, 3.4.21.71, 3.4.21.76, 3.4.21.78, 3.4.21.79, 3.4.21.80, 3.4.21.81, 3.4.21.82, 3.4.21.90, 3.4.21.91, 3.4.21.92, 3.4.21.93, 3.4.21.94, 3.4.21.96, 3.4.21.97, 3.4.21.99, 3.4.22.1, 3.4.22.10, 3.4.22.15, 3.4.22.16, 3.4.22.2, 3.4.22.25, 3.4.22.27, 3.4.22.3, 3.4.22.30, 3.4.22.31, 3.4.22.32, 3.4.22.33, 3.4.22.34, 3.4.22.35, 3.4.22.37, 3.4.22.38, 3.4.22.39, 3.4.22.41, 3.4.22.42, 3.4.22.43, 3.4.22.44, 3.4.22.46, 3.4.22.47, 3.4.22.48, 3.4.22.50, 3.4.22.51, 3.4.22.52, 3.4.22.6, 3.4.22.67, 3.4.22.7, 3.4.22.8, 3.4.23.1, 3.4.23.12, 3.4.23.16, 3.4.23.18, 3.4.23.19, 3.4.23.2, 3.4.23.20, 3.4.23.21, 3.4.23.22, 3.4.23.23, 3.4.23.24, 3.4.23.25, 3.4.23.26, 3.4.23.28, 3.4.23.29, 3.4.23.3, 3.4.23.30, 3.4.23.31, 3.4.23.32, 3.4.23.34, 3.4.23.40, 3.4.23.41, 3.4.23.42, 3.4.23.44, 3.4.23.47, 3.4.23.49, 3.4.23.5, 3.4.24.1, 3.4.24.11, 3.4.24.12, 3.4.24.15, 3.4.24.17, 3.4.24.18, 3.4.24.20, 3.4.24.21, 3.4.24.22, 3.4.24.23, 3.4.24.24, 3.4.24.25, 3.4.24.26, 3.4.24.27, 3.4.24.28, 3.4.24.29, 3.4.24.30, 3.4.24.31, 3.4.24.33, 3.4.24.34, 3.4.24.35, 3.4.24.36, 3.4.24.37, 3.4.24.38, 3.4.24.39, 3.4.24.40, 3.4.24.41, 3.4.24.42, 3.4.24.43, 3.4.24.44, 3.4.24.45, 3.4.24.46, 3.4.24.47, 3.4.24.48, 3.4.24.49, 3.4.24.50, 3.4.24.51, 3.4.24.52, 3.4.24.53, 3.4.24.54, 3.4.24.6, 3.4.24.60, 3.4.24.61, 3.4.24.62, 3.4.24.63, 3.4.24.65, 3.4.24.66, 3.4.24.67, 3.4.24.69, 3.4.24.72, 3.4.24.73, 3.4.24.74, 3.4.24.78, 3.4.24.81, 3.4.24.83, 3.4.24.85, 3.4.25.1, 5.3.4.1
   protein polypeptide chain <-> a peptide  (intracellular)
   Genes: MetaCyc_GJU4_76_MONOMER or MetaCyc_GJU4_300_MONOMER or MetaCyc_GJU4_746_MONOMER or MetaCyc_GJU4_857_MONOMER or MetaCyc_GJU4_876_MONOMER or MetaCyc_GJU4_364_MONOMER or MetaCyc_GJU4_829_MONOMER

292. MNXR61741_i, EC 3.4.11.-, 3.4.11.13, 3.4.11.22, 3.4.11.23
   H2O + protein polypeptide chain <-> an L-amino acid + a peptide  (intracellular)
   Genes: MetaCyc_GJU4_48_MONOMER

293. MNXR36926_i, EC 3.4.13.9
   L-proline + an L-amino acid <-> a dipeptide with proline at carboxy terminal + H2O  (intracellular)
   Genes: MetaCyc_GJU4_605_MONOMER

294. MNXR61739_i, EC 3.4.11.1, 3.4.11.14, 3.4.11.16, 3.4.11.9, 3.4.16.5, 3.4.17.1, 3.4.17.18, 3.4.17.19
   H2O + a peptide <-> an L-amino acid + a peptide  (intracellular)
   Genes: MetaCyc_GJU4_48_MONOMER

295. MNXR61786_i, EC 3.4.21.89
   H2O + a peptide with a leader sequence <-> a leader sequence + a peptide  (intracellular)
   Genes: MetaCyc_GJU4_21_MONOMER

296. MNXR61807_i, EC 3.4.24.-, 3.4.24.55, 3.4.24.76, 3.4.24.77
   H2O + protein polypeptide chain <-> a peptide  (intracellular)
   Genes: MetaCyc_GJU4_76_MONOMER or MetaCyc_GJU4_857_MONOMER

297. MNXR61783_i, EC 3.4.21.83, 3.4.24.16, 3.4.24.70
   oligopeptide <-> a peptide  (intracellular)
   Genes: MetaCyc_GJU4_76_MONOMER or MetaCyc_GJU4_857_MONOMER

298. MNXR61806_i, EC 3.4.24.32, 3.5.1.28
   H2O + peptidoglycan <-> N-acetylmuramate + a peptide  (intracellular)
   Genes: MetaCyc_GJU4_282_MONOMER

299. MNXR24228_i, EC 3.5.1.28
   GlcNAc-1,6-anhMurNAc-L-Ala-γ-D-Glu-DAP-D-Ala + H2O <-> N-acetyl-β-D-glucosamine(anhydrous)-N-acetylmuramate + L-alanyl-gamma-D-glutamyl-meso-diaminopimelate-D-alanine  (intracellular)
   Genes: MetaCyc_GJU4_282_MONOMER

300. MNXR24194_i, EC 5.99.1.-
   a DNA segment <-> a DNA segment in reverse orientation  (intracellular)
   Genes: MetaCyc_GJU4_685_MONOMER or MetaCyc_GJU4_922_MONOMER

301. MNXR21182_i
   4 H2O + 2 a peptidoglycan dimer (mycobacteria) <-> H(+) + a peptidoglycan with D,D cross-links (mycobacteria) + 4 D-alanine zwitterion + ω, mono-trans,octa-cis-decaprenyl diphosphate  (intracellular)

302. MNXR21372_i, EC 2.4.1.-
   H(+) + ω, mono-trans,octa-cis-decaprenyl diphosphate + a peptidoglycan dimer (mycobacteria) <-> 2 N-acetylglucosamine--N-acetylmuramyl-(pentapeptide) pyrophosphoryl-decaprenol  (intracellular)

303. MNXR62270_i, EC 2.4.1.227
   H(+) + N-acetylglucosamine--N-acetylmuramyl-(pentapeptide) pyrophosphoryl-decaprenol + UDP <-> N-acetylmuramoyl-pentapeptide-diphospho-decaprenol + UDP-N-acetyl-alpha-D-glucosamine(2-)  (intracellular)
   Genes: MetaCyc_GJU4_810_MONOMER

304. MNXR62269_i, EC 2.7.8.-
   UDP-N-acetylmuramoyl-L-alanyl-D-glutamyl-6-carboxy-L-lysyl-D-alanyl-D-alanine + trans,octacis-decaprenyl phosphate <-> N-acetylmuramoyl-pentapeptide-diphospho-decaprenol + UMP(2-)  (intracellular)
   Genes: MetaCyc_GJU4_806_MONOMER

305. RXN-14025
   UMP(2-) + H2O <-> uridine + phosphate  (intracellular)
   Genes: MetaCyc_GJU4_229_MONOMER

306. MNXR37391_i, EC 2.7.8.13
   ditrans,octacis-undecaprenyl phosphate + UDP-N-acetylmuramoyl-L-alanyl-γ-D-glutamyl-L-lysyl-D-alanine <-> N-acetylmuramoyl-L-alanyl-γ-D-glutamyl-L-lysyl- D-alanyl-diphosphoundecaprenol + UMP(2-)  (intracellular)
   Genes: MetaCyc_GJU4_806_MONOMER

307. MNXR36198_i, EC 2.7.8.13
   UDP-N-acetylmuramoyl-L-alanyl-gamma-D-glutamyl-L-lysyl-D-alanyl-D-alanine(3-) + ditrans,octacis-undecaprenyl phosphate <-> undecaprenyldiphosphonato-N-acetylmuramoyl-L-alanyl-D-gamma-glutamyl-L-lysyl-D-alanyl-D-alanine + UMP(2-)  (intracellular)
   Genes: MetaCyc_GJU4_806_MONOMER

308. MNXR14429_i, EC 3.1.3.2, 3.6.1.29, 3.6.1.5
   H(+) + 2 H(+) + UMP(2-) + 2 phosphate <-> UTP (3-) + 2 H2O  (intracellular)

309. MNXR21181_i
   4 H2O + 2 a peptidoglycan dimer (mycobacteria) <-> H(+) + a peptidoglycan with L,D cross-links (mycobacteria) + 4 D-alanine zwitterion + ω, mono-trans,octa-cis-decaprenyl diphosphate  (intracellular)

310. UDP-N-acetylmuramoyl-L-alanyl-D-glutamyl-6-carboxy-L-lysyl-D-alanyl-D-alanine carboxypeptidase (MNXR60968_i), EC 3.4.17.8
   D-alanine zwitterion + UDP-N-acetylmuramoyl-L-alanyl-D-glutamyl-meso-2,6-diaminoheptanedioate-D-alanine(4-) <-> UDP-N-acetylmuramoyl-L-alanyl-D-glutamyl-6-carboxy-L-lysyl-D-alanyl-D-alanine + H2O  (intracellular)
   Genes: MetaCyc_GJU4_582_MONOMER

311. MNXR62278_i, EC 3.4.16.4
   H(+) + a peptidoglycan with D,D cross-link (S. aureus) + 4 D-alanine zwitterion + Undecaprenyl diphosphate <-> 2 a peptidoglycan dimer (S. aureus) + 3 H2O  (intracellular)
   Genes: MetaCyc_GJU4_582_MONOMER

312. MNXR62348_i, EC 3.4.16.4
   a peptidoglycan dimer (meso-diaminopimelate containing) + 2 H2O <-> a peptidoglycan with D,D cross-links (meso-diaminopimelate containing) + 2 D-alanine zwitterion + Undecaprenyl diphosphate  (intracellular)
   Genes: MetaCyc_GJU4_582_MONOMER

313. MNXR62358_i, EC 3.4.16.4
   H(+) + a peptidoglycan with D,D cross-link (E. faecium) + 4 D-alanine zwitterion + Undecaprenyl diphosphate <-> 2 a peptidoglycan dimer (E. faeciums) + 3 H2O  (intracellular)
   Genes: MetaCyc_GJU4_582_MONOMER

314. MNXR19851_i, EC 3.4.16.4
   D-alanine zwitterion + a N-acetylglucosamine--N-acetylmuramyl-(tetrapeptide) pyrophosphoryl-undecaprenol <-> a lipid II + H2O  (intracellular)
   Genes: MetaCyc_GJU4_582_MONOMER

315. MNXR35070_i, EC 3.4.17.14
   D-alanine zwitterion + UDP-N-acetylmuramoyl-L-alanyl-γ-D-glutamyl-L-lysyl-D-alanine <-> UDP-N-acetylmuramoyl-L-alanyl-gamma-D-glutamyl-L-lysyl-D-alanyl-D-alanine(3-) + H2O  (intracellular)
   Genes: MetaCyc_GJU4_582_MONOMER

316. MNXR26369_i, EC 6.3.2.10
   H(+) + UDP-N-acetylmuramoyl-L-alanyl-gamma-D-glutamyl-L-lysyl-D-alanyl-D-alanine(3-) + ADP + phosphate <-> ATP + D-alanyl-D-alanine + UDP-N-acetylmuramoyl-L-alanyl-D-gamma-glutamyl-L-lysine(3-)  (intracellular)
   Genes: MetaCyc_GJU4_805_MONOMER

317. MNXR61525_i, EC 2.4.1.129
   undecaprenyldiphosphonato-N-acetyl-(N-acetylglucosaminyl)muramoyl-L-alanyl-gamma-D-glutamyl-L-lysyl-D-alanyl-D-alanine + peptidoglycan <-> peptidoglycan + Undecaprenyl diphosphate  (intracellular)

318. MNXR61699_i, EC 3.2.1.17
   H2O + peptidoglycan <-> N-acetyl-D-glucosamine + a peptidoglycan with cleaved N-acetyl-glucosamine  (intracellular)
   Genes: MetaCyc_GJU4_808_MONOMER

319. MNXR63920_i, EC 2.4.1.129
   H(+) + a peptidoglycan dimer (meso-diaminopimelate containing) + Undecaprenyl diphosphate <-> 2 N-acetylmuramoyl-L-alanyl-D-glutamyl-meso-2,6-diaminopimelyl-D-alanyl-D-alanine-diphosphoundecaprenyl-N-acetylglucosamine  (intracellular)
   Genes: MetaCyc_GJU4_284_MONOMER

320. RXN-14026
   CMP + H2O <-> cytidine + phosphate  (intracellular)
   Genes: MetaCyc_GJU4_229_MONOMER

321. MNXR19655_i, EC 3.1.22.4
   DNA combined with exogenous DNA to form a recombinational junction <-> resolution of recombinational junction formation of two intact strands  (intracellular)
   Genes: MetaCyc_GJU4_193_MONOMER

322. MNXR61689_i, EC 3.2.1.14
   H2O + chitin <-> chitodextrin  (intracellular)
   Genes: MetaCyc_GJU4_131_MONOMER

323. MNXR62644_i, EC 3.2.1.14
   H2O + chitodextrin <-> beta-D-GlcpNAc-(1->4)-beta-D-GlcpNAc-(1->4)-beta-D-GlcpNAc  (intracellular)
   Genes: MetaCyc_GJU4_131_MONOMER

324. MNXR62643_i, EC 3.2.1.14
   H2O + chitodextrin <-> N,N'-diacetylchitobiose  (intracellular)
   Genes: MetaCyc_GJU4_131_MONOMER

325. MNXR37580_i, EC 3.2.1.-
   H2O + chitin <-> N,N'-diacetylchitobiose  (intracellular)
   Genes: MetaCyc_GJU4_131_MONOMER

326. MNXR62606_i, EC 3.1.1.29
   H2O + Asn-tRNA(Asn) <-> 2 H(+) + L-asparagine zwitterion + tRNA(Asn)  (intracellular)
   Genes: MetaCyc_GJU4_851_MONOMER

327. MNXR61873_i, EC 3.1.1.29
   H2O + N-substituted aminoacyl-tRNA <-> an N-substituted amino acid + polynucleotide  (intracellular)
   Genes: MetaCyc_GJU4_851_MONOMER

328. MNXR63873_i, EC 2.7.7.-
   single-stranded DNA <-> a short RNA Segment  (intracellular)
   Genes: MetaCyc_GJU4_843_MONOMER

329. MNXR20038_i, EC 5.3.4.1
   a protein with correct disulfide bonds <-> a protein with incorrect disulfide bonds  (intracellular)
   Genes: MetaCyc_GJU4_829_MONOMER

330. Adenosine 3',5'-bisphosphate 3'-phosphohydrolase (MNXR965_i), EC 3.1.3.7
   H2O + adenosine 3',5'-bisphosphate <-> AMP + phosphate  (intracellular)
   Genes: MetaCyc_GJU4_823_MONOMER

331. MNXR2316_i, EC 6.3.3.2
   (6R)-5,10-methenyltetrahydrofolate + ADP + phosphate <-> (6S)-5-formyltetrahydrofolate(2-) + ATP  (intracellular)

332. MNXR20037_i, EC 5.3.3.14
   a cis-Δ3-decenoyl-[acp] <-> a trans-Δ2-decenoyl-[acp]  (intracellular)

333. MNXR9199_i, EC 5.4.99.22
   a pseudouridine2605 in 23S rRNA <-> a 23S rRNA uridine2605  (intracellular)
   Genes: MetaCyc_GJU4_695_MONOMER or MetaCyc_GJU4_764_MONOMER

334. MNXR9881_i, EC 3.6.1.5
   2 H2O + CTP(3-) <-> H(+) + 2 H(+) + CMP + 2 phosphate  (intracellular)

335. MNXR63871_i
   ADP + single-stranded DNA + phosphate <-> a supercoiled duplex DNA + ATP  (intracellular)
   Genes: MetaCyc_GJU4_528_MONOMER or MetaCyc_GJU4_586_MONOMER or MetaCyc_GJU4_749_MONOMER

336. MNXR20028_i, EC 4.2.99.18
   a 3'-terminal unsaturated sugar + a 5'-phosphopolynucleotide <-> a DNA containing abasic site  (intracellular)
   Genes: MetaCyc_GJU4_737_MONOMER

337. MNXR61838_i, EC 5.99.1.3
   ATP + double-stranded DNA <-> a negatively supercoiled DNA + ADP + phosphate  (intracellular)
   Genes: MetaCyc_GJU4_198_MONOMER or MetaCyc_GJU4_199_MONOMER or MetaCyc_GJU4_697_MONOMER or MetaCyc_GJU4_698_MONOMER

338. MNXR20040_i, EC 5.99.1.2
   a negatively supercoiled DNA <-> a relaxed DNA  (intracellular)
   Genes: MetaCyc_GJU4_678_MONOMER

339. MNXR9193_i, EC 5.4.99.28
   a tRNA pseudouridine32 <-> a tRNA uridine32  (intracellular)
   Genes: MetaCyc_GJU4_695_MONOMER

340. MNXR9197_i, EC 5.4.99.20
   a 23S rRNA pseudouridine2457 <-> a 23S rRNA uridine2457  (intracellular)
   Genes: MetaCyc_GJU4_695_MONOMER

341. MNXR21745_i, EC 5.4.99.24
   a 23S rRNA pseudouridine955/2504/2580 <-> a 23S rRNA uridine955/2504/2580  (intracellular)
   Genes: MetaCyc_GJU4_695_MONOMER

342. MNXR9198_i, EC 5.4.99.21
   a 23S rRNA pseudouridine2604 <-> a uridine2604 in 23S rRNA  (intracellular)
   Genes: MetaCyc_GJU4_695_MONOMER

343. MNXR21744_i, EC 5.4.99.23
   a 23S rRNA pseudouridine1911/1915/1917 <-> a 23S rRNA uridine1911/1915/1917  (intracellular)
   Genes: MetaCyc_GJU4_695_MONOMER

344. MNXR63859_i, EC 3.1.11.5
   double-stranded DNA <-> a 5'-phosphooligonucleotide  (intracellular)
   Genes: MetaCyc_GJU4_34_MONOMER or MetaCyc_GJU4_674_MONOMER or MetaCyc_GJU4_675_MONOMER or MetaCyc_GJU4_687_MONOMER

345. MNXR19648_i, EC 3.1.21.2
   an AP(apurinic or apyrimidinic) site created by glycosylic bond cleavage <-> AP site removed from DNA  (intracellular)
   Genes: MetaCyc_GJU4_658_MONOMER

346. MNXR62226_i, EC 4.1.2.25
   glycolaldehyde + 2-amino-6-(hydroxymethyl)-7,8-dihydropteridin-4-ol <-> 7,8-dihydromonapterin  (intracellular)
   Genes: MetaCyc_GJU4_647_MONOMER

347. MNXR20621_i, EC 1.11.1.7
   2 H2O + 2 a phenoxyl radical of a phenolic donor <-> a phenolic donor + hydrogen peroxide  (intracellular)
   Genes: MetaCyc_GJU4_634_MONOMER

348. MNXR49336_i, EC 5.2.1.8
   peptidylproline (ω = 180) <-> peptidylproline (ω = 0)  (intracellular)
   Genes: MetaCyc_GJU4_572_MONOMER

349. MNXR62026_i, EC 2.1.2.9
   (6S)-5,6,7,8-tetrahydrofolate + N-formylmethionyl-tRNA(fMet) <-> 10-formyltetrahydrofolate(2-) + L-methionyl-tRNA(fMet)  (intracellular)
   Genes: MetaCyc_GJU4_561_MONOMER

350. MNXR63856_i
   sn-glycerol 1-phosphate(2-) + a diacylglycerol prolipoprotein <-> a prolipoprotein + sn-glycerol 3-phosphate(2-)  (intracellular)
   Genes: MetaCyc_GJU4_266_MONOMER

351. RXN-13805
   hexadecanedioyl-CoA: C37H60N7O19P3S + sn-glycerol 3-phosphate(2-) <-> CoA + 1-C16:0-DCA-2-LPA: C19H35O9P  (intracellular)
   Genes: MetaCyc_GJU4_858_MONOMER

352. 2'-Deoxyribonucleoside diphosphate:oxidized-thioredoxin 2'-oxidoreductase (MNXR7457_i), EC 1.17.4.1
   thioredoxin + ribonucleoside diphosphate <-> thioredoxin disulfide + H2O + 2'-deoxyribonucleoside diphosphate  (intracellular)
   Genes: MetaCyc_GJU4_880_MONOMER or MetaCyc_GJU4_881_MONOMER

353. MNXR64198_i
   thioredoxin <-> thioredoxin disulfide + 2 e(-)  (intracellular)

354. MNXR63926_i, EC 1.11.1.15
   thioredoxin + alkyl hydroperoxide <-> thioredoxin disulfide + H2O + a primary alcohol  (intracellular)
   Genes: MetaCyc_GJU4_634_MONOMER

355. MNXR61450_i, EC 1.11.1.15
   [protein]-disulfide + H2O + a primary alcohol <-> alkyl hydroperoxide + 2 peptidyl-cysteine  (intracellular)
   Genes: MetaCyc_GJU4_634_MONOMER

356. MNXR5040_i, EC 1.11.1.16
   thioredoxin + hydrogen peroxide <-> thioredoxin disulfide + 2 H2O  (intracellular)
   Genes: MetaCyc_GJU4_634_MONOMER

357. MNXR20822_i, EC 2.3.1.-
   a (R)-3-hydroxycerotoyl-[acp] <-> a trans-hexacos-2-enoyl-[acp] + H2O  (intracellular)

358. MNXR24544_i, EC 2.3.1.-
   a (R)-3-hydroxylignoceroyl-[acp] <-> a trans-tetracos-2-enoyl-[acp] + H2O  (intracellular)

359. MNXR24494_i, EC 2.3.1.-
   a (R)-3-hydroxyarachidoyl-[acp] <-> a trans-eicos-2-enoyl-[acp] + H2O  (intracellular)

360. BIOMASS_REACTION
   glycine + L-tyrosine zwitterion + L-aspartate(1-) + L-lysinium(1+) + L-threonine zwitterion + L-isoleucine zwitterion + L-leucine zwitterion + L-valine zwitterion + L-argininium(1+) + L-asparagine zwitterion + glutamate(1-) + L-glutamine zwitterion + L-proline + L-histidine zwitterion + L-alanine zwitterion + L-serine + L-cysteine zwitterion + L-methionine zwitterion + L-phenylalanine + L-tryptophan zwitterion + AMP + GMP(3-) + CMP + UMP(2-) + dAMP + dGMP(2-) + dCMP(2-) + dTMP + glycogen + ATP -> ADP + phosphate + biomass  (biomass)

361. MNXR19827_i, EC 3.4.11.-, 3.4.11.2, 3.4.21.-
   polypeptide <-> 2 polypeptide  (intracellular)
   Genes: MetaCyc_GJU4_876_MONOMER

362. MNXR63367_i, EC 2.4.1.11
   a glucosylated glycogenin + UDP <-> a glucosylated glycogenin + UDP-D-glucose(2-)  (intracellular)
   Genes: MetaCyc_GJU4_848_MONOMER

363. Phosphoprotein phosphohydrolase (MNXR59120_i), EC 3.1.3.16
   H2O + a phosphoprotein <-> protein polypeptide chain + phosphate  (intracellular)
   Genes: MetaCyc_GJU4_273_MONOMER

364. ATP:protein phosphotransferase (MNXR59119_i), EC 2.7.1.13, 2.7.11.1, 2.7.11.10, 2.7.11.11, 2.7.11.12, 2.7.11.13, 2.7.11.17, 2.7.11.21, 2.7.11.22, 2.7.11.24, 2.7.11.25, 2.7.11.30, 2.7.11.8, 2.7.11.9, 2.7.12.1, 2.7.12.2
   ATP + protein polypeptide chain <-> a phosphoprotein + ADP  (intracellular)
   Genes: MetaCyc_GJU4_150_MONOMER or MetaCyc_GJU4_315_MONOMER or MetaCyc_GJU4_710_MONOMER